# Biosynthesis of secondary metabolites - Halobacillus halophilus (part 1 of 3)
KEGG pathway hhd01110
Organism: Halobacillus halophilus (Prokaryotes > Bacteria > Bacilli > Halobacillus)
Derived from the reference map by orthology, which does not show that the pathway is active here.
Class: Pathway map

Valine/isoleucine biosynthesis, pyruvate => valine / 2-oxobutanoate => isoleucine (module M00019, complete in this genome)
1. Pyruvate <=> (S)-2-Acetolactate. (S)-2-Acetolactate + CO2 <=> 2 Pyruvate (R00226, EC 2.2.1.6). Catalysed by acetolactate synthase I/II/III large subunit: ilvB1 (HBHAL_1224), ilvB2 (HBHAL_1904), ilvB3 (HBHAL_2570); acetolactate synthase I/III small subunit: ilvH (HBHAL_2571).
2. (S)-2-Acetolactate <=> 3-Hydroxy-3-methyl-2-oxobutanoic acid (R05071, EC 1.1.1.86). Catalysed by ketol-acid reductoisomerase: ilvC (HBHAL_2572).
3. 3-Hydroxy-3-methyl-2-oxobutanoic acid <=> (R)-2,3-Dihydroxy-3-methylbutanoate. (R)-2,3-Dihydroxy-3-methylbutanoate + NADP+ <=> 3-Hydroxy-3-methyl-2-oxobutanoic acid + NADPH + H+ (R04440, EC 1.1.1.86). Catalysed by ketol-acid reductoisomerase: ilvC.
- Alternative to steps 2-3: (S)-2-Acetolactate => (R)-2,3-Dihydroxy-3-methylbutanoate. (R)-2,3-Dihydroxy-3-methylbutanoate + NADP+ <=> (S)-2-Acetolactate + NADPH + H+ (R04439, EC 1.1.1.86). Catalysed by ketol-acid reductoisomerase: ilvC.
4. (R)-2,3-Dihydroxy-3-methylbutanoate <=> 3-Methyl-2-oxobutanoic acid. (R)-2,3-Dihydroxy-3-methylbutanoate <=> 3-Methyl-2-oxobutanoic acid + H2O (R04441, EC 4.2.1.9). Catalysed by dihydroxy-acid dehydratase: ilvD (HBHAL_3976).
5. 3-Methyl-2-oxobutanoic acid <=> L-Valine. L-Valine + 2-Oxoglutarate <=> 3-Methyl-2-oxobutanoic acid + L-Glutamate (R01214, EC 2.6.1.42). Catalysed by branched-chain amino acid aminotransferase: HBHAL_1811, HBHAL_2569, HBHAL_5020.
6. New starting compound: 2-Oxobutanoate <=> (S)-2-Aceto-2-hydroxybutanoate. Pyruvate + 2-Oxobutanoate <=> (S)-2-Aceto-2-hydroxybutanoate + CO2 (R08648, EC 2.2.1.6). Catalysed by acetolactate synthase I/II/III large subunit: ilvB1, ilvB2, ilvB3; acetolactate synthase I/III small subunit: ilvH.
7. (S)-2-Aceto-2-hydroxybutanoate <=> (R)-3-Hydroxy-3-methyl-2-oxopentanoate (R05069, EC 1.1.1.86). Catalysed by ketol-acid reductoisomerase: ilvC.
8. (R)-3-Hydroxy-3-methyl-2-oxopentanoate <=> (R)-2,3-Dihydroxy-3-methylpentanoate. (R)-2,3-Dihydroxy-3-methylpentanoate + NADP+ <=> (R)-3-Hydroxy-3-methyl-2-oxopentanoate + NADPH + H+ (R05068, EC 1.1.1.86). Catalysed by ketol-acid reductoisomerase: ilvC.
9. (R)-2,3-Dihydroxy-3-methylpentanoate <=> (S)-3-Methyl-2-oxopentanoic acid. (R)-2,3-Dihydroxy-3-methylpentanoate <=> (S)-3-Methyl-2-oxopentanoic acid + H2O (R05070, EC 4.2.1.9). Catalysed by dihydroxy-acid dehydratase: ilvD.
10. (S)-3-Methyl-2-oxopentanoic acid <=> L-Isoleucine. L-Isoleucine + 2-Oxoglutarate <=> (S)-3-Methyl-2-oxopentanoic acid + L-Glutamate (R02199, EC 2.6.1.42). Catalysed by branched-chain amino acid aminotransferase: HBHAL_1811, HBHAL_2569, HBHAL_5020.

Histidine biosynthesis, PRPP => histidine (module M00026, complete in this genome)
1. 5-Phospho-alpha-D-ribose 1-diphosphate <=> 1-(5-Phospho-D-ribosyl)-ATP. 1-(5-Phospho-D-ribosyl)-ATP + Diphosphate <=> ATP + 5-Phospho-alpha-D-ribose 1-diphosphate (R01071, EC 2.4.2.17). Catalysed by ATP phosphoribosyltransferase: hisG (HBHAL_4025); ATP phosphoribosyltransferase regulatory subunit: HBHAL_4026.
2. 1-(5-Phospho-D-ribosyl)-ATP <=> Phosphoribosyl-AMP. 1-(5-Phospho-D-ribosyl)-ATP + H2O <=> Phosphoribosyl-AMP + Diphosphate (R04035, EC 3.6.1.31). Catalysed by phosphoribosyl-AMP cyclohydrolase / phosphoribosyl-ATP pyrophosphohydrolase: hisI (HBHAL_4019).
3. Phosphoribosyl-AMP <=> 5-(5-Phospho-D-ribosylaminoformimino)-1-(5-phosphoribosyl)-imidazole-4-carboxamide. Phosphoribosyl-AMP + H2O <=> 5-(5-Phospho-D-ribosylaminoformimino)-1-(5-phosphoribosyl)-imidazole-4-carboxamide (R04037, EC 3.5.4.19). Catalysed by phosphoribosyl-AMP cyclohydrolase / phosphoribosyl-ATP pyrophosphohydrolase: hisI.
4. 5-(5-Phospho-D-ribosylaminoformimino)-1-(5-phosphoribosyl)-imidazole-4-carboxamide <=> N-(5'-Phospho-D-1'-ribulosylformimino)-5-amino-1-(5''-phospho-D-ribosyl)-4-imidazolecarboxamide (R04640, EC 5.3.1.16). Catalysed by phosphoribosylformimino-5-aminoimidazole carboxamide ribotide isomerase: hisA (HBHAL_4021).
5. N-(5'-Phospho-D-1'-ribulosylformimino)-5-amino-1-(5''-phospho-D-ribosyl)-4-imidazolecarboxamide <=> D-erythro-1-(Imidazol-4-yl)glycerol 3-phosphate. N-(5'-Phospho-D-1'-ribulosylformimino)-5-amino-1-(5''-phospho-D-ribosyl)-4-imidazolecarboxamide + L-Glutamine <=> D-erythro-1-(Imidazol-4-yl)glycerol 3-phosphate + 1-(5'-Phosphoribosyl)-5-amino-4-imidazolecarboxamide + L-Glutamate (R04558, EC 4.3.2.10). Catalysed by imidazole glycerol-phosphate synthase subunit HisF: hisF (HBHAL_4020); imidazole glycerol-phosphate synthase subunit HisH: hisH (HBHAL_4022).
6. D-erythro-1-(Imidazol-4-yl)glycerol 3-phosphate <=> 3-(Imidazol-4-yl)-2-oxopropyl phosphate. D-erythro-1-(Imidazol-4-yl)glycerol 3-phosphate <=> 3-(Imidazol-4-yl)-2-oxopropyl phosphate + H2O (R03457, EC 4.2.1.19). Catalysed by imidazoleglycerol-phosphate dehydratase: hisB (HBHAL_4023).
7. 3-(Imidazol-4-yl)-2-oxopropyl phosphate <=> L-Histidinol phosphate. L-Histidinol phosphate + 2-Oxoglutarate <=> 3-(Imidazol-4-yl)-2-oxopropyl phosphate + L-Glutamate (R03243, EC 2.6.1.9). Catalysed by histidinol-phosphate aminotransferase: HBHAL_2370, HBHAL_3276.
8. L-Histidinol phosphate <=> L-Histidinol. L-Histidinol phosphate + H2O <=> L-Histidinol + Orthophosphate (R03013, EC 3.1.3.15). Catalysed by histidinol-phosphatase (PHP family): hisJ1 (HBHAL_3796), hisJ2 (HBHAL_5133).
9. L-Histidinol <=> L-Histidinal. L-Histidinol + NAD+ <=> L-Histidinal + NADH + H+ (R03012, EC 1.1.1.23). Catalysed by histidinol dehydrogenase: hisD (HBHAL_4024).
10. L-Histidinal <=> L-Histidine. L-Histidinal + H2O + NAD+ <=> L-Histidine + NADH + H+ (R01163, EC 1.1.1.23). Catalysed by histidinol dehydrogenase: hisD.

Riboflavin biosynthesis, plants and bacteria, GTP => riboflavin/FMN/FAD (module M00125, complete in this genome)
1. GTP <=> 2,5-Diamino-6-(5-phospho-D-ribosylamino)pyrimidin-4(3H)-one. GTP + 4 H2O <=> Formate + 2,5-Diamino-6-(5-phospho-D-ribosylamino)pyrimidin-4(3H)-one + 2 Orthophosphate (R00425, EC 3.5.4.25). Catalysed by 3,4-dihydroxy 2-butanone 4-phosphate synthase / GTP cyclohydrolase II: ribA (HBHAL_4679).
2. 2,5-Diamino-6-(5-phospho-D-ribosylamino)pyrimidin-4(3H)-one <=> 5-Amino-6-(5'-phosphoribosylamino)uracil. 2,5-Diamino-6-(5-phospho-D-ribosylamino)pyrimidin-4(3H)-one + H2O <=> 5-Amino-6-(5'-phosphoribosylamino)uracil + Ammonia (R03459, EC 3.5.4.26). Catalysed by diaminohydroxyphosphoribosylaminopyrimidine deaminase / 5-amino-6-(5-phosphoribosylamino)uracil reductase: HBHAL_4681.
3. 5-Amino-6-(5'-phosphoribosylamino)uracil <=> 5-Amino-6-(5'-phospho-D-ribitylamino)uracil. 5-Amino-6-(5'-phospho-D-ribitylamino)uracil + NADP+ <=> 5-Amino-6-(5'-phosphoribosylamino)uracil + NADPH + H+ (R03458, EC 1.1.1.193). Catalysed by diaminohydroxyphosphoribosylaminopyrimidine deaminase / 5-amino-6-(5-phosphoribosylamino)uracil reductase: HBHAL_4681.
4. 5-Amino-6-(5'-phospho-D-ribitylamino)uracil <=> 5-Amino-6-(1-D-ribitylamino)uracil. 5-Amino-6-(5'-phospho-D-ribitylamino)uracil + H2O <=> 5-Amino-6-(1-D-ribitylamino)uracil + Orthophosphate (R07280, EC 3.1.3.104). Catalysed by 5-amino-6-(5-phospho-D-ribitylamino)uracil phosphatase: HBHAL_2283, ycsE (HBHAL_4940).
5. New starting compound: D-Ribulose 5-phosphate <=> L-3,4-Dihydroxybutan-2-one 4-phosphate. D-Ribulose 5-phosphate <=> L-3,4-Dihydroxybutan-2-one 4-phosphate + Formate (R07281, EC 4.1.99.12). Catalysed by 3,4-dihydroxy 2-butanone 4-phosphate synthase / GTP cyclohydrolase II: ribA.
6. 5-Amino-6-(1-D-ribitylamino)uracil + L-3,4-Dihydroxybutan-2-one 4-phosphate <=> 6,7-Dimethyl-8-(D-ribityl)lumazine. 5-Amino-6-(1-D-ribitylamino)uracil + L-3,4-Dihydroxybutan-2-one 4-phosphate <=> 6,7-Dimethyl-8-(D-ribityl)lumazine + 2 H2O + Orthophosphate (R04457, EC 2.5.1.78). Catalysed by 6,7-dimethyl-8-ribityllumazine synthase: ribH (HBHAL_4678).
7. 6,7-Dimethyl-8-(D-ribityl)lumazine <=> Riboflavin. 2 6,7-Dimethyl-8-(D-ribityl)lumazine <=> Riboflavin + 5-Amino-6-(1-D-ribitylamino)uracil (R00066, EC 2.5.1.9). Catalysed by riboflavin synthase: ribE (HBHAL_4680).
8. Riboflavin <=> FMN. ATP + Riboflavin <=> ADP + FMN (R00549, EC 2.7.1.26). Catalysed by riboflavin kinase / FMN adenylyltransferase: HBHAL_1206, HBHAL_2386, HBHAL_3082.
9. FMN <=> FAD. ATP + FMN <=> Diphosphate + FAD (R00161, EC 2.7.7.2). Catalysed by riboflavin kinase / FMN adenylyltransferase: HBHAL_1206, HBHAL_2386, HBHAL_3082.

Menaquinone biosynthesis, chorismate (+ polyprenyl-PP) => menaquinol (module M00116, complete in this genome)
1. Chorismate <=> Isochorismate (R01717, EC 5.4.4.2). Catalysed by menaquinone-specific isochorismate synthase: menF (HBHAL_3864).
2. Isochorismate <=> 2-Succinyl-5-enolpyruvyl-6-hydroxy-3-cyclohexene-1-carboxylate. Isochorismate + 2-Oxoglutarate <=> 2-Succinyl-5-enolpyruvyl-6-hydroxy-3-cyclohexene-1-carboxylate + CO2 (R08165, EC 2.2.1.9). Catalysed by 2-succinyl-5-enolpyruvyl-6-hydroxy-3-cyclohexene-1-carboxylate synthase: HBHAL_3863.
3. 2-Succinyl-5-enolpyruvyl-6-hydroxy-3-cyclohexene-1-carboxylate <=> (1R,6R)-6-Hydroxy-2-succinylcyclohexa-2,4-diene-1-carboxylate. 2-Succinyl-5-enolpyruvyl-6-hydroxy-3-cyclohexene-1-carboxylate <=> (1R,6R)-6-Hydroxy-2-succinylcyclohexa-2,4-diene-1-carboxylate + Pyruvate (R08166, EC 4.2.99.20). Catalysed by 2-succinyl-6-hydroxy-2,4-cyclohexadiene-1-carboxylate synthase: menH (HBHAL_3862).
4. (1R,6R)-6-Hydroxy-2-succinylcyclohexa-2,4-diene-1-carboxylate <=> 2-Succinylbenzoate. 2-Succinylbenzoate + H2O <=> (1R,6R)-6-Hydroxy-2-succinylcyclohexa-2,4-diene-1-carboxylate (R04031, EC 4.2.1.113). Catalysed by o-succinylbenzoate synthase: menC (HBHAL_3859).
5. 2-Succinylbenzoate <=> 2-Succinylbenzoyl-CoA. ATP + 2-Succinylbenzoate + CoA <=> AMP + Diphosphate + 2-Succinylbenzoyl-CoA (R04030, EC 6.2.1.26). Catalysed by o-succinylbenzoate---CoA ligase: menE (HBHAL_3860).
6. 2-Succinylbenzoyl-CoA <=> 1,4-Dihydroxy-2-naphthoyl-CoA. 2-Succinylbenzoyl-CoA <=> 1,4-Dihydroxy-2-naphthoyl-CoA + H2O (R07263, EC 4.1.3.36). Catalysed by naphthoate synthase: menB (HBHAL_3861).
7. 1,4-Dihydroxy-2-naphthoyl-CoA <=> 1,4-Dihydroxy-2-naphthoate. 1,4-Dihydroxy-2-naphthoyl-CoA + H2O <=> 1,4-Dihydroxy-2-naphthoate + CoA (R07262, EC 3.1.2.28). Catalysed by 1,4-dihydroxy-2-naphthoyl-CoA hydrolase: yuxO (HBHAL_3867).
8. 1,4-Dihydroxy-2-naphthoate + all-trans-Polyprenyl diphosphate <=> Demethylmenaquinol. all-trans-Polyprenyl diphosphate + 1,4-Dihydroxy-2-naphthoate <=> Demethylmenaquinol + Diphosphate + CO2 (R10757, EC 2.5.1.74). Catalysed by 1,4-dihydroxy-2-naphthoate polyprenyltransferase: HBHAL_3866, HBHAL_4163.
9. Demethylmenaquinol <=> Menaquinol. Demethylmenaquinol + S-Adenosyl-L-methionine <=> Menaquinol + S-Adenosyl-L-homocysteine (R09736, EC 2.1.1.163). Catalysed by demethylmenaquinone methyltransferase / 2-methoxy-6-polyprenyl-1,4-benzoquinol methylase: HBHAL_3283.

C5 isoprenoid biosynthesis, non-mevalonate pathway (module M00096, complete in this genome)
1. D-Glyceraldehyde 3-phosphate + Pyruvate <=> 1-Deoxy-D-xylulose 5-phosphate. Pyruvate + D-Glyceraldehyde 3-phosphate <=> 1-Deoxy-D-xylulose 5-phosphate + CO2 (R05636, EC 2.2.1.7). Catalysed by 1-deoxy-D-xylulose-5-phosphate synthase: dxs (HBHAL_3471).
2. 1-Deoxy-D-xylulose 5-phosphate <=> 2-C-Methyl-D-erythritol 4-phosphate. 2-C-Methyl-D-erythritol 4-phosphate + NADP+ <=> 1-Deoxy-D-xylulose 5-phosphate + NADPH + H+ (R05688, EC 1.1.1.267). Catalysed by 1-deoxy-D-xylulose-5-phosphate reductoisomerase: dxr (HBHAL_3070).
3. 2-C-Methyl-D-erythritol 4-phosphate <=> 4-(Cytidine 5'-diphospho)-2-C-methyl-D-erythritol. 2-C-Methyl-D-erythritol 4-phosphate + CTP <=> 4-(Cytidine 5'-diphospho)-2-C-methyl-D-erythritol + Diphosphate (R05633, EC 2.7.7.60). Catalysed by 2-C-methyl-D-erythritol 4-phosphate cytidylyltransferase / 2-C-methyl-D-erythritol 2,4-cyclodiphosphate synthase: ispD (HBHAL_1106).
4. 4-(Cytidine 5'-diphospho)-2-C-methyl-D-erythritol <=> 2-Phospho-4-(cytidine 5'-diphospho)-2-C-methyl-D-erythritol. 4-(Cytidine 5'-diphospho)-2-C-methyl-D-erythritol + ATP <=> 2-Phospho-4-(cytidine 5'-diphospho)-2-C-methyl-D-erythritol + ADP (R05634, EC 2.7.1.148). Catalysed by 4-diphosphocytidyl-2-C-methyl-D-erythritol kinase: ispE (HBHAL_1062).
5. 2-Phospho-4-(cytidine 5'-diphospho)-2-C-methyl-D-erythritol <=> 2-C-Methyl-D-erythritol 2,4-cyclodiphosphate. 2-Phospho-4-(cytidine 5'-diphospho)-2-C-methyl-D-erythritol <=> 2-C-Methyl-D-erythritol 2,4-cyclodiphosphate + CMP (R05637, EC 4.6.1.12). Catalysed by 2-C-methyl-D-erythritol 4-phosphate cytidylyltransferase / 2-C-methyl-D-erythritol 2,4-cyclodiphosphate synthase: ispD.
6. 2-C-Methyl-D-erythritol 2,4-cyclodiphosphate <=> 1-Hydroxy-2-methyl-2-butenyl 4-diphosphate. 2-C-Methyl-D-erythritol 2,4-cyclodiphosphate + 2 Reduced ferredoxin <=> 1-Hydroxy-2-methyl-2-butenyl 4-diphosphate + H2O + 2 Oxidized ferredoxin (R08689, EC 1.17.7.1). Catalysed by (E)-4-hydroxy-3-methylbut-2-enyl-diphosphate synthase: ispG (HBHAL_3538). Alternatively: 1-Hydroxy-2-methyl-2-butenyl 4-diphosphate + H2O + Oxidized flavodoxin <=> 2-C-Methyl-D-erythritol 2,4-cyclodiphosphate + Reduced flavodoxin (R10859, EC 1.17.7.3). Catalysed by (E)-4-hydroxy-3-methylbut-2-enyl-diphosphate synthase: ispG.
7. 1-Hydroxy-2-methyl-2-butenyl 4-diphosphate <=> Isopentenyl diphosphate. 1-Hydroxy-2-methyl-2-butenyl 4-diphosphate + 2 Reduced ferredoxin + 2 H+ <=> Isopentenyl diphosphate + 2 Oxidized ferredoxin + H2O (R05884, EC 1.17.7.4). Catalysed by 4-hydroxy-3-methylbut-2-en-1-yl diphosphate reductase: HBHAL_3543.
8. Isopentenyl diphosphate <=> Dimethylallyl diphosphate (R01123, EC 5.3.3.2). Catalysed by isopentenyl-diphosphate Delta-isomerase: fni (HBHAL_3297).

Lysine biosynthesis, DAP aminotransferase pathway, aspartate => lysine (module M00527, complete in this genome)
1. L-Aspartate <=> 4-Phospho-L-aspartate. ATP + L-Aspartate <=> ADP + 4-Phospho-L-aspartate (R00480, EC 2.7.2.4). Catalysed by aspartate kinase: dapG1 (HBHAL_3090), dapG2 (HBHAL_3465).
2. 4-Phospho-L-aspartate <=> L-Aspartate 4-semialdehyde. L-Aspartate 4-semialdehyde + Orthophosphate + NADP+ <=> 4-Phospho-L-aspartate + NADPH + H+ (R02291, EC 1.2.1.11). Catalysed by aspartate-semialdehyde dehydrogenase: asd (HBHAL_3089).
3. L-Aspartate 4-semialdehyde <=> (2S,4S)-4-Hydroxy-2,3,4,5-tetrahydrodipicolinate. L-Aspartate 4-semialdehyde + Pyruvate <=> (2S,4S)-4-Hydroxy-2,3,4,5-tetrahydrodipicolinate + H2O (R10147, EC 4.3.3.7). Catalysed by 4-hydroxy-tetrahydrodipicolinate synthase: dapA1 (HBHAL_2387), dapA2 (HBHAL_3091), dapA3 (HBHAL_5017).
4. (2S,4S)-4-Hydroxy-2,3,4,5-tetrahydrodipicolinate <=> 2,3,4,5-Tetrahydrodipicolinate. 2,3,4,5-Tetrahydrodipicolinate + NAD+ + H2O <=> (2S,4S)-4-Hydroxy-2,3,4,5-tetrahydrodipicolinate + NADH + H+ (R04198, EC 1.17.1.8). Catalysed by 4-hydroxy-tetrahydrodipicolinate reductase: HBHAL_3261. Alternatively: 2,3,4,5-Tetrahydrodipicolinate + NADP+ + H2O <=> (2S,4S)-4-Hydroxy-2,3,4,5-tetrahydrodipicolinate + NADPH + H+ (R04199, EC 1.17.1.8). Catalysed by 4-hydroxy-tetrahydrodipicolinate reductase: HBHAL_3261.
5. 2,3,4,5-Tetrahydrodipicolinate <=> LL-2,6-Diaminoheptanedioate. LL-2,6-Diaminoheptanedioate + 2-Oxoglutarate <=> 2,3,4,5-Tetrahydrodipicolinate + L-Glutamate + H2O (R07613, EC 2.6.1.83). Catalysed by LL-diaminopimelate aminotransferase: HBHAL_1903.
6. LL-2,6-Diaminoheptanedioate <=> meso-2,6-Diaminoheptanedioate (R02735, EC 5.1.1.7). Catalysed by diaminopimelate epimerase: dapF (HBHAL_2627).
7. meso-2,6-Diaminoheptanedioate <=> L-Lysine. meso-2,6-Diaminoheptanedioate <=> L-Lysine + CO2 (R00451, EC 4.1.1.20). Catalysed by diaminopimelate decarboxylase: lysA (HBHAL_3343).

Siroheme biosynthesis, glutamyl-tRNA => siroheme (module M00846, complete in this genome)
1. L-Glutamyl-tRNA(Glu) <=> (S)-4-Amino-5-oxopentanoate. L-Glutamyl-tRNA(Glu) + NADPH + H+ <=> (S)-4-Amino-5-oxopentanoate + tRNA(Glu) + NADP+ (R04109, EC 1.2.1.70). Catalysed by glutamyl-tRNA reductase: hemA (HBHAL_3681).
2. (S)-4-Amino-5-oxopentanoate <=> 5-Aminolevulinate. 5-Aminolevulinate <=> (S)-4-Amino-5-oxopentanoate (R02272, EC 5.4.3.8). Catalysed by glutamate-1-semialdehyde 2,1-aminomutase: hemL (HBHAL_1081), HBHAL_2063, HBHAL_3676.
3. 5-Aminolevulinate <=> Porphobilinogen. 2 5-Aminolevulinate <=> Porphobilinogen + 2 H2O (R00036, EC 4.2.1.24). Catalysed by porphobilinogen synthase: hemB (HBHAL_3677).
4. Porphobilinogen <=> Hydroxymethylbilane. 4 Porphobilinogen + H2O <=> Hydroxymethylbilane + 4 Ammonia (R00084, EC 2.5.1.61). Catalysed by hydroxymethylbilane synthase: hemC (HBHAL_3679).
5. Hydroxymethylbilane <=> Uroporphyrinogen III. Hydroxymethylbilane <=> Uroporphyrinogen III + H2O (R03165, EC 4.2.1.75). Catalysed by uroporphyrinogen-III synthase: HBHAL_2681, hemD (HBHAL_3678).
6. Uroporphyrinogen III <=> Precorrin 2. 2 S-Adenosyl-L-methionine + Uroporphyrinogen III <=> 2 S-Adenosyl-L-homocysteine + Precorrin 2 (R03194, EC 2.1.1.107). Catalysed by uroporphyrin-III C-methyltransferase: cobA (HBHAL_2678).
7. Precorrin 2 <=> Sirohydrochlorin. Precorrin 2 + NAD+ <=> Sirohydrochlorin + NADH + H+ (R03947, EC 1.3.1.76). Catalysed by precorrin-2 dehydrogenase: sirC (HBHAL_2680).
8. Sirohydrochlorin <=> Siroheme. Siroheme + 2 H+ <=> Fe2+ + Sirohydrochlorin (R02864, EC 4.99.1.4). Catalysed by sirohydrochlorin ferrochelatase: sirB (HBHAL_2679).

Shikimate pathway, phosphoenolpyruvate + erythrose-4P => chorismate (module M00022, complete in this genome)
1. Phosphoenolpyruvate + D-Erythrose 4-phosphate <=> 2-Dehydro-3-deoxy-D-arabino-heptonate 7-phosphate. Phosphoenolpyruvate + D-Erythrose 4-phosphate + H2O <=> 2-Dehydro-3-deoxy-D-arabino-heptonate 7-phosphate + Orthophosphate (R01826, EC 2.5.1.54). Catalysed by 3-deoxy-7-phosphoheptulonate synthase / chorismate mutase: aroG (HBHAL_3811).
2. 2-Dehydro-3-deoxy-D-arabino-heptonate 7-phosphate <=> 3-Dehydroquinate. 2-Dehydro-3-deoxy-D-arabino-heptonate 7-phosphate <=> 3-Dehydroquinate + Orthophosphate (R03083, EC 4.2.3.4). Catalysed by 3-dehydroquinate synthase: aroB (HBHAL_3278).
3. 3-Dehydroquinate <=> 3-Dehydroshikimate. 3-Dehydroquinate <=> 3-Dehydroshikimate + H2O (R03084, EC 4.2.1.10). Catalysed by 3-dehydroquinate dehydratase II: aroQ (HBHAL_3493).
4. 3-Dehydroshikimate <=> Shikimate. Shikimate + NADP+ <=> 3-Dehydroshikimate + NADPH + H+ (R02413, EC 1.1.1.25). Catalysed by shikimate dehydrogenase: aroE (HBHAL_3593).
5. Shikimate <=> Shikimate 3-phosphate. ATP + Shikimate <=> ADP + Shikimate 3-phosphate (R02412, EC 2.7.1.71). Catalysed by shikimate kinase: aroK (HBHAL_3507).
6. Shikimate 3-phosphate <=> 5-O-(1-Carboxyvinyl)-3-phosphoshikimate. Phosphoenolpyruvate + Shikimate 3-phosphate <=> Orthophosphate + 5-O-(1-Carboxyvinyl)-3-phosphoshikimate (R03460, EC 2.5.1.19). Catalysed by 3-phosphoshikimate 1-carboxyvinyltransferase: aroA (HBHAL_3274).
7. 5-O-(1-Carboxyvinyl)-3-phosphoshikimate <=> Chorismate. 5-O-(1-Carboxyvinyl)-3-phosphoshikimate <=> Chorismate + Orthophosphate (R01714, EC 4.2.3.5). Catalysed by chorismate synthase: aroF (HBHAL_3279).

Glyoxylate cycle (module M00012, complete in this genome)
1. Acetyl-CoA + Oxaloacetate <=> Citrate. Citrate + CoA <=> Acetyl-CoA + H2O + Oxaloacetate (R00351, EC 2.3.3.5). Catalysed by 2-methylcitrate synthase: citZ (HBHAL_3759).
2. Citrate <=> cis-Aconitate. Citrate <=> cis-Aconitate + H2O (R01325, EC 4.2.1.3). Catalysed by aconitate hydratase A / 2-methylisocitrate dehydratase: acnA (HBHAL_3144), HBHAL_4828.
3. cis-Aconitate <=> Isocitrate. Isocitrate <=> cis-Aconitate + H2O (R01900, EC 4.2.1.3). Catalysed by aconitate hydratase A / 2-methylisocitrate dehydratase: acnA, HBHAL_4828.
4. Isocitrate <=> Glyoxylate. Isocitrate <=> Succinate + Glyoxylate (R00479, EC 4.1.3.1). Catalysed by isocitrate/methylisocitrate lyase: HBHAL_3971.
5. Acetyl-CoA + Glyoxylate <=> (S)-Malate. (S)-Malate + CoA <=> Acetyl-CoA + H2O + Glyoxylate (R00472, EC 2.3.3.9). Catalysed by malate synthase: HBHAL_3972.
6. (S)-Malate <=> Oxaloacetate. (S)-Malate + NAD+ <=> Oxaloacetate + NADH + H+ (R00342, EC 1.1.1.37). Catalysed by malate dehydrogenase: mdh (HBHAL_3757).

Threonine biosynthesis, aspartate => homoserine => threonine (module M00018, complete in this genome)
1. L-Aspartate <=> 4-Phospho-L-aspartate. Reaction R00480 (dapG1, dapG2), as in step 1 of module M00527.
2. 4-Phospho-L-aspartate <=> L-Aspartate 4-semialdehyde. Reaction R02291 (asd), as in step 2 of module M00527.
3. L-Aspartate 4-semialdehyde <=> L-Homoserine. L-Homoserine + NAD+ <=> L-Aspartate 4-semialdehyde + NADH + H+ (R01773, EC 1.1.1.3). Catalysed by homoserine dehydrogenase: hom1 (HBHAL_4499), hom2 (HBHAL_4913). Alternatively: L-Homoserine + NADP+ <=> L-Aspartate 4-semialdehyde + NADPH + H+ (R01775, EC 1.1.1.3). Catalysed by homoserine dehydrogenase: hom1, hom2.
4. L-Homoserine <=> O-Phospho-L-homoserine. ATP + L-Homoserine <=> ADP + O-Phospho-L-homoserine (R01771, EC 2.7.1.39). Catalysed by homoserine kinase: thrB (HBHAL_4501).
5. O-Phospho-L-homoserine <=> L-Threonine. O-Phospho-L-homoserine + H2O <=> L-Threonine + Orthophosphate (R01466, EC 4.2.3.1). Catalysed by threonine synthase: thrC1 (HBHAL_1605), thrC2 (HBHAL_4500), thrC3 (HBHAL_4918).

Pantothenate biosynthesis, valine/L-aspartate => pantothenate (module M00119, complete in this genome)
1. L-Valine <=> 3-Methyl-2-oxobutanoic acid. Reaction R01214 (HBHAL_1811, HBHAL_2569, HBHAL_5020), as in step 5 of module M00019.
2. 3-Methyl-2-oxobutanoic acid <=> 2-Dehydropantoate. 5,10-Methylenetetrahydrofolate + 3-Methyl-2-oxobutanoic acid + H2O <=> Tetrahydrofolate + 2-Dehydropantoate (R01226, EC 2.1.2.11). Catalysed by 3-methyl-2-oxobutanoate hydroxymethyltransferase: HBHAL_3257.
3. 2-Dehydropantoate <=> (R)-Pantoate. (R)-Pantoate + NADP+ <=> 2-Dehydropantoate + NADPH + H+ (R02472, EC 1.1.1.169). Catalysed by 2-dehydropantoate 2-reductase: HBHAL_1828, HBHAL_2864.
4. New starting compound: L-Aspartate <=> beta-Alanine. L-Aspartate <=> beta-Alanine + CO2 (R00489, EC 4.1.1.11). Catalysed by aspartate 1-decarboxylase: panD (HBHAL_3255).
5. (R)-Pantoate + beta-Alanine <=> Pantothenate. ATP + (R)-Pantoate + beta-Alanine <=> AMP + Diphosphate + Pantothenate (R02473, EC 6.3.2.1). Catalysed by pantoate--beta-alanine ligase: panC (HBHAL_3256).

Leucine biosynthesis, 2-oxoisovalerate => 2-oxoisocaproate (module M00432, complete in this genome)
1. 3-Methyl-2-oxobutanoic acid + Acetyl-CoA <=> alpha-Isopropylmalate. alpha-Isopropylmalate + CoA <=> Acetyl-CoA + 3-Methyl-2-oxobutanoic acid + H2O (R01213, EC 2.3.3.13). Catalysed by 2-isopropylmalate synthase: leuA (HBHAL_2573).
2. alpha-Isopropylmalate <=> (2R,3S)-3-Isopropylmalate. alpha-Isopropylmalate <=> 2-Isopropylmaleate + H2O (R03968, EC 4.2.1.33). Catalysed by 3-isopropylmalate/(R)-2-methylmalate dehydratase large subunit: leuC (HBHAL_2575); 3-isopropylmalate/(R)-2-methylmalate dehydratase small subunit: leuD (HBHAL_2576). Then: (2R,3S)-3-Isopropylmalate <=> 2-Isopropylmaleate + H2O (R04001, EC 4.2.1.33). Catalysed by 3-isopropylmalate/(R)-2-methylmalate dehydratase large subunit: leuC; 3-isopropylmalate/(R)-2-methylmalate dehydratase small subunit: leuD.
3. (2R,3S)-3-Isopropylmalate => 4-Methyl-2-oxopentanoate. (2R,3S)-3-Isopropylmalate + NAD+ <=> (2S)-2-Isopropyl-3-oxosuccinate + NADH + H+ (R04426, EC 1.1.1.85). Catalysed by 3-isopropylmalate dehydrogenase: HBHAL_2574. Then: 4-Methyl-2-oxopentanoate + CO2 <=> (2S)-2-Isopropyl-3-oxosuccinate (R01652). Non-enzymatic.

C10-C20 isoprenoid biosynthesis, bacteria (module M00364, complete in this genome)
1. Dimethylallyl diphosphate + Isopentenyl diphosphate <=> Geranyl diphosphate. Dimethylallyl diphosphate + Isopentenyl diphosphate <=> Diphosphate + Geranyl diphosphate (R01658, EC 2.5.1.1). Catalysed by geranylgeranyl diphosphate synthase, type II: yqiD (HBHAL_3474).
2. Geranyl diphosphate + Isopentenyl diphosphate <=> trans,trans-Farnesyl diphosphate. Geranyl diphosphate + Isopentenyl diphosphate <=> Diphosphate + trans,trans-Farnesyl diphosphate (R02003, EC 2.5.1.10). Catalysed by geranylgeranyl diphosphate synthase, type II: yqiD.
3. trans,trans-Farnesyl diphosphate + Isopentenyl diphosphate <=> Geranylgeranyl diphosphate. trans,trans-Farnesyl diphosphate + Isopentenyl diphosphate <=> Diphosphate + Geranylgeranyl diphosphate (R02061, EC 2.5.1.29). Catalysed by geranylgeranyl diphosphate synthase, type II: yqiD.

Cysteine biosynthesis, serine => cysteine (module M00021, complete in this genome)
1. L-Serine <=> O-Acetyl-L-serine. L-Serine + Acetyl-CoA <=> O-Acetyl-L-serine + CoA (R00586, EC 2.3.1.30). Catalysed by serine O-acetyltransferase: cysE (HBHAL_1108).
2. O-Acetyl-L-serine + Hydrogen sulfide <=> L-Cysteine. O-Acetyl-L-serine + Hydrogen sulfide <=> L-Cysteine + Acetate (R00897, EC 2.5.1.47). Catalysed by cysteine synthase: cysK1 (HBHAL_1090), cysK2 (HBHAL_4822).

Heme biosynthesis, plants and bacteria, glutamate => heme (module M00121, partly present)
1. L-Glutamate <=> L-Glutamyl-tRNA(Glu). Reaction R05578. No gene is listed for this step.
2. L-Glutamyl-tRNA(Glu) <=> (S)-4-Amino-5-oxopentanoate. Reaction R04109 (hemA), as in step 1 of module M00846.
3. (S)-4-Amino-5-oxopentanoate <=> 5-Aminolevulinate. Reaction R02272 (hemL, HBHAL_2063, HBHAL_3676), as in step 2 of module M00846.
4. 5-Aminolevulinate <=> Porphobilinogen. Reaction R00036 (hemB), as in step 3 of module M00846.
5. Porphobilinogen <=> Hydroxymethylbilane. Reaction R00084 (hemC), as in step 4 of module M00846.
6. Hydroxymethylbilane <=> Uroporphyrinogen III. Reaction R03165 (HBHAL_2681, hemD), as in step 5 of module M00846.
7. Uroporphyrinogen III <=> Coproporphyrinogen III. Uroporphyrinogen III <=> Coproporphyrinogen III + 4 CO2 (R03197, EC 4.1.1.37). Catalysed by uroporphyrinogen decarboxylase: HBHAL_2229.
8. Coproporphyrinogen III <=> Protoporphyrinogen IX. Reaction R03220 or R06895. No gene is listed for this step.
9. Protoporphyrinogen IX <=> Protoporphyrin. Protoporphyrinogen IX + 3 Oxygen <=> Protoporphyrin + 3 Hydrogen peroxide (R03222, EC 1.3.3.4). Catalysed by protoporphyrinogen/coproporphyrinogen III oxidase: HBHAL_2231. Alternatively: Protoporphyrinogen IX + 3 Quinone <=> Protoporphyrin + 3 Hydroquinone (R09489, EC 1.3.5.3). Catalysed by menaquinone-dependent protoporphyrinogen oxidase: HBHAL_2368.
10. Protoporphyrin <=> Heme. Protoporphyrin + Fe2+ <=> Heme + 2 H+ (R00310, EC 4.98.1.1). Catalysed by protoporphyrin/coproporphyrin ferrochelatase: hemH (HBHAL_2230).
